AGORA2 Clostridium clostridioforme 90B1: Nucleotide interconversion
Organism: Clostridium clostridioforme 90B1
64 reactions and 78 genes.

1. 2,3-Cyclic UMP 3-nucleotidohydrolase (23PDE2), EC 3.1.4.16
   2,3-cyclic UMP(1-) + H2O => 3-UMP(2-) + H+  (cytosol)
   Genes: HMPREF1086_RS03720

2. 2,3-Cyclic CMP 3-nucleotidohydrolase (23PDE4), EC 3.1.4.16
   2,3-Cyclic CMP + H2O => 3-cmp + H+  (cytosol)
   Genes: HMPREF1086_RS03720

3. 2,3-Cyclic AMP 3-nucleotidohydrolase (23PDE7), EC 3.1.4.16
   2,3-Cyclic AMP + H2O => 3-AMP(2-) + H+  (cytosol)
   Genes: HMPREF1086_RS03720

4. 2,3-Cyclic GMP 3-nucleotidohydrolase (23PDE9), EC 3.1.4.16
   2,3-Cyclic GMP + H2O => 3-GMP + H+  (cytosol)
   Genes: HMPREF1086_RS03720

5. Adenylate Kinase (ADK1), EC 2.7.4.3
   AMP + ATP <=> 2 ADP  (cytosol)
   Genes: 999409.3.1632_17.peg

6. adenylate kinase (dTTP) (ADK10)
   AMP + dTTP <=> ADP + dTDP  (cytosol)
   Genes: 999409.3.1632_17.peg

7. Adentylate Kinase (GTP) (ADK3), EC 2.7.4.10, 2.7.4.4
   AMP + GTP <=> ADP + GDP  (cytosol)
   Genes: 999409.3.1632_17.peg

8. Adenylate Cyclase (ADNCYC), EC 4.6.1.1
   ATP => 3,5-cyclic AMP(1-) + Diphosphate  (cytosol)
   Genes: (WP_002583716.1 or HMPREF1086_RS18995) or (WP_002583716.1 or HMPREF1086_RS18995)

9. ADPribose Diphosphatase (ADPRDP), EC 3.6.1.13
   ADPribose + H2O => AMP + 2 H+ + alpha-D-Ribose 5-phosphate  (cytosol)
   Genes: HMPREF1086_RS10405

10. Adenylosuccinate Synthase (ADSS), EC 6.3.4.4
   L-aspartate + GTP + IMP => N6-(1,2-Dicarboxyethyl)-AMP + GDP + 2 H+ + phosphate  (cytosol)
   Genes: 999409.3.900.peg

11. 3, 5-Bisphosphate Nucleotidase (BPNT), EC 3.1.3.7, 3.1.3.97
   H2O + adenosine 3,5-bismonophosphate(4-) => AMP + phosphate  (cytosol)

12. ATPcytidine 5-Phosphotransferase (CYTDK1), EC 2.7.1.213, 2.7.1.48
   ATP + Cytidine => ADP + CMP + H+  (cytosol)
   Genes: HMPREF1086_RS16400 or HMPREF1086_RS01590

13. cytidine kinase (GTP) (CYTDK2), EC 2.7.1.213, 2.7.1.48
   Cytidine + GTP => CMP + GDP + H+  (cytosol)
   Genes: HMPREF1086_RS16400 or HMPREF1086_RS01590

14. ITPcytidine 5-phosphotransferase (CYTDK3), EC 2.7.4.14
   Cytidine + ITP(3-) => CMP + H+ + IDP(3-)  (cytosol)
   Genes: (HMPREF1086_RS08770 or WP_038260305.1 or HMPREF1086_RS16295 or WP_002566192.1 or HMPREF1086_RS03765 or HMPREF1086_RS09505 or HMPREF1086_RS14435 or HMPREF1086_RS07250 or WP_002587708.1 or HMPREF1086_RS17485 or WP_002586293.1 or HMPREF1086_RS13115 or WP_002583743.1) or HMPREF1086_RS01590

15. Cytidylate Kinase (CMP) (CYTK1), EC 2.7.4.14, 2.7.4.25
   ATP + CMP <=> ADP + CDP  (cytosol)
   Genes: WP_002583743.1 or HMPREF1086_RS13115 or WP_002586293.1 or HMPREF1086_RS17485 or HMPREF1086_RS14435 or HMPREF1086_RS07250 or WP_002587708.1 or HMPREF1086_RS16295 or WP_002566192.1 or HMPREF1086_RS03765 or HMPREF1086_RS09505 or HMPREF1086_RS08770 or WP_038260305.1

16. adenylate kinase (CTP) (ADK5)
   AMP + CTP <=> ADP + CDP  (cytosol)
   Genes: 999409.3.1632_17.peg

17. Ribonucleoside-Diphosphate Reductase (CDP) (RNDR3), EC 1.17.4.1
   CDP + Reduced thioredoxin => dCDP + H2O + Oxidized thioredoxin  (cytosol)
   Genes: HMPREF1086_RS20425 or HMPREF1086_RS20420

18. adenylate kinase (dCTP) (ADK8)
   AMP + dCTP <=> ADP + dCDP  (cytosol)
   Genes: 999409.3.1632_17.peg

19. Cytidylate Kinase (dCMP) (CYTK2), EC 2.7.4.13, 2.7.4.14, 2.7.4.25
   ATP + dCMP <=> ADP + dCDP  (cytosol)
   Genes: WP_002583743.1 or HMPREF1086_RS13115 or HMPREF1086_RS17485 or WP_002586293.1 or WP_002566192.1 or HMPREF1086_RS16295 or HMPREF1086_RS03765 or HMPREF1086_RS09505 or HMPREF1086_RS14435 or HMPREF1086_RS07250 or WP_002587708.1 or HMPREF1086_RS08770 or WP_038260305.1

20. Deoxyguanylate Kinase (dGMP:ATP) (DGK1), EC 2.7.4.12, 2.7.4.13, 2.7.4.8
   ATP + dGMP <=> ADP + dGDP  (cytosol)
   Genes: (HMPREF1086_RS04865 or WP_002584582.1 or HMPREF1086_RS25380 or WP_038259803.1) or (HMPREF1086_RS04865 or WP_002584582.1 or HMPREF1086_RS25380 or WP_038259803.1)

21. adenylate kinase (dGTP) (ADK9)
   AMP + dGTP <=> ADP + dGDP  (cytosol)
   Genes: 999409.3.1632_17.peg

22. Deoxyuridine Phosphorylase (DURIPP), EC 2.4.2.1, 2.4.2.2, 2.4.2.3, 2.4.2.4
   Deoxyuridine + phosphate <=> 2-Deoxy-D-ribose 1-phosphate + uracil  (cytosol)
   Genes: (HMPREF1086_RS03295 or HMPREF1086_RS20000 or HMPREF1086_RS18235) or (HMPREF1086_RS16545 or WP_002587662.1) or (WP_002586810.1 or WP_002583314.1)

23. IMP Dehydrogenase (IMPD), EC 1.1.1.205
   H2O + IMP + NAD+ => H+ + NADH + Xanthosine 5-phosphate  (cytosol)
   Genes: 999409.3.2765_19.peg or 999409.3.4756_19.peg

24. GMP Synthase (GMPS2), EC 6.3.5.2
   ATP + L-glutamine + H2O + Xanthosine 5-phosphate => AMP + L-glutamate + GMP + 2 H+ + Diphosphate  (cytosol)
   Genes: 999409.3.1905_17.peg or 999409.3.4464_17.peg or 999409.3.4508_17.peg

25. Guanylate Kinase (GMP:ATP) (GK1), EC 2.7.4.8
   ATP + GMP <=> ADP + GDP  (cytosol)
   Genes: (HMPREF1086_RS25380 or WP_038259803.1 or HMPREF1086_RS04865 or WP_002584582.1) or (HMPREF1086_RS25380 or WP_038259803.1 or HMPREF1086_RS04865 or WP_002584582.1)

26. guanylate kinase (GMPdATP) (GK2), EC 2.7.4.8
   dATP + GMP <=> dADP + GDP  (cytosol)
   Genes: HMPREF1086_RS25380 or WP_038259803.1 or HMPREF1086_RS04865 or WP_002584582.1

27. adenylate kinase (dATP) (ADK7)
   AMP + dATP <=> ADP + dADP  (cytosol)
   Genes: 999409.3.1632_17.peg

28. ATP:AMP Phosphotransferase Ec:2.7.4.11 (r0345)
   ATP + dAMP(2-) <=> ADP + dADP  (cytosol)
   Genes: WP_002587386.1 or HMPREF1086_RS07515

29. 5-Nucleotidase (GMP) (NTD9), EC 3.1.3.5
   GMP + H2O => Guanosine + phosphate  (cytosol)
   Genes: HMPREF1086_RS26545

30. Guanosine ribohydrolase (GNNUC), EC 3.2.2.1
   Guanosine + H2O => Guanine + D-ribose  (cytosol)
   Genes: HMPREF1086_RS15730 or HMPREF1086_RS21235

31. Guanosine Aminohydrolase (r1384), EC 3.5.4.15
   Guanosine + H2O + H+ <=> Ammonium + xanthosine  (cytosol)
   Genes: HMPREF1086_RS05135

32. Purine-Nucleoside Phosphorylase (Xanthosine) (PUNP7), EC 2.4.2.-, 2.4.2.1
   phosphate + xanthosine <=> alpha-D-Ribose 1-phosphate + Xanthine  (cytosol)
   Genes: (HMPREF1086_RS20000 or HMPREF1086_RS18235 or HMPREF1086_RS03295) or (WP_002583314.1 or WP_002586810.1)

33. Purine-Nucleoside Phosphorylase (Adenosine) (PUNP1), EC 2.4.2.1
   Adenosine + phosphate <=> Adenine + alpha-D-Ribose 1-phosphate  (cytosol)
   Genes: (HMPREF1086_RS03295 or HMPREF1086_RS20000 or HMPREF1086_RS18235) or (WP_002583314.1 or WP_002586810.1)

34. adenine deaminase (ADD), EC 3.5.4.2
   Adenine + H2O + H+ => Hypoxanthine + Ammonium  (cytosol)
   Genes: HMPREF1086_RS07370 or HMPREF1086_RS10440 or WP_002587371.1 or HMPREF1086_RS10445

35. hypoxanthine dehydrogenase (HXAND), EC 1.17.1.4
   H2O + Hypoxanthine + NAD+ => H+ + NADH + Xanthine  (cytosol)
   Genes: (HMPREF1086_RS00570 or HMPREF1086_RS01340 or HMPREF1086_RS22760 or HMPREF1086_RS01300 or HMPREF1086_RS17150) or (HMPREF1086_RS17155 or HMPREF1086_RS22765 or HMPREF1086_RS01305) or (HMPREF1086_RS01310 or HMPREF1086_RS17160 or HMPREF1086_RS10330 or HMPREF1086_RS00570 or HMPREF1086_RS22770)

36. Hypoxanthine:Oxygen Oxidoreductase (r0395), EC 1.17.3.2
   H2O + Hypoxanthine + O2 => Hydrogen peroxide + Xanthine  (cytosol)
   Genes: WP_002585204.1 or WP_002587002.1

37. Xanthosine hydrolase (XTSNH), EC 3.2.2.8
   H2O + xanthosine => D-ribose + Xanthine  (cytosol)
   Genes: HMPREF1086_RS15730 or HMPREF1086_RS21235

38. 5-Nucleotidase (XMP) (NTD10), EC 3.1.3.5
   H2O + Xanthosine 5-phosphate => phosphate + xanthosine  (cytosol)
   Genes: HMPREF1086_RS26545

39. Inosine hydrolase (INSH), EC 3.2.2.8
   H2O + Inosine => Hypoxanthine + D-ribose  (cytosol)
   Genes: HMPREF1086_RS21235 or HMPREF1086_RS15730

40. ATP:nucleoside-phosphate phosphotransferase (NPPH)
   ATP + Nucleoside phosphate <=> ADP + Nucleoside diphosphate  (cytosol)
   Genes: WP_038259803.1 or HMPREF1086_RS25380 or WP_002584582.1 or HMPREF1086_RS04865

41. 5-Nucleotidase (dAMP) (NTD6), EC 3.1.3.5, 3.1.3.89
   dAMP(2-) + H2O => 2-deoxyadenosine + phosphate  (cytosol)
   Genes: HMPREF1086_RS26545

42. 5-Nucleotidase (AMP) (NTD7), EC 3.1.3.5
   AMP + H2O => Adenosine + phosphate  (cytosol)
   Genes: HMPREF1086_RS26545

43. Adenosine Kinase (ADNK1), EC 2.7.1.20, 2.7.1.74
   Adenosine + ATP => ADP + AMP + H+  (cytosol)
   Genes: HMPREF1086_RS18075 or WP_002583285.1

44. 5-Nucleotidase (dGMP) (NTD8), EC 3.1.3.5, 3.1.3.89
   dGMP + H2O => Deoxyguanosine + phosphate  (cytosol)
   Genes: HMPREF1086_RS26545

45. guanosine-3,5-bis(diphosphate) 3-diphosphatase (PPGPPDP), EC 3.1.7.2
   H2O + Guanosine 3,5-bis(diphosphate) => GDP + Diphosphate  (cytosol)
   Genes: HMPREF1086_RS19980

46. Ribonucleoside-Diphosphate Reductase (ADP) (RNDR1), EC 1.17.4.1
   ADP + Reduced thioredoxin => dADP + H2O + Oxidized thioredoxin  (cytosol)
   Genes: HMPREF1086_RS20425 or HMPREF1086_RS20420

47. Ribonucleoside-Diphosphate Reductase (GDP) (RNDR2), EC 1.17.4.1
   GDP + Reduced thioredoxin => dGDP + H2O + Oxidized thioredoxin  (cytosol)
   Genes: HMPREF1086_RS20425 or HMPREF1086_RS20420

48. Ribonucleoside-Diphosphate Reductase (UDP) (RNDR4), EC 1.17.4.1
   Reduced thioredoxin + UDP => dUDP + H2O + Oxidized thioredoxin  (cytosol)
   Genes: HMPREF1086_RS20425 or HMPREF1086_RS20420

49. adenylate kinase (dUTP) (ADK11)
   AMP + dUTP <=> ADP + dUDP  (cytosol)
   Genes: 999409.3.1632_17.peg

50. ATP:dUMP Phosphotransferase (URIDK3), EC 3.2.1.18
   ATP + dUMP <=> ADP + dUDP  (cytosol)
   Genes: HMPREF1086_RS04865 or WP_002584582.1 or HMPREF1086_RS25380 or WP_038259803.1

51. ribonucleoside-triphosphate reductase (ATP) (RNTR1), EC 1.17.4.2
   ATP + Reduced thioredoxin => dATP + H2O + Oxidized thioredoxin  (cytosol)
   Genes: (HMPREF1086_RS08970 or HMPREF1086_RS09550 or HMPREF1086_RS08420) or (WP_002587002.1 or WP_002585204.1)

52. ribonucleoside-triphosphate reductase (GTP) (RNTR2), EC 1.17.4.2
   GTP + Reduced thioredoxin => dGTP + H2O + Oxidized thioredoxin  (cytosol)
   Genes: (HMPREF1086_RS09550 or HMPREF1086_RS08420 or HMPREF1086_RS08970) or (WP_002587002.1 or WP_002585204.1)

53. Nucleoside triphosphate tripolyhydrolase (NTPTP1), EC 3.1.5.1
   dGTP + H2O => Deoxyguanosine + triphosphate(5-)  (cytosol)
   Genes: HMPREF1086_RS16425 or WP_002585652.1 or WP_002587684.1

54. adenylate kinase (Inorganic triphosphate) (ADK2), EC 2.7.4.3
   AMP + triphosphate(5-) <=> ADP + Diphosphate  (cytosol)
   Genes: WP_002587386.1 or HMPREF1086_RS07515

55. Thymidylate Synthase (TMDS), EC 2.1.1.45
   dUMP + 5,10-Methylenetetrahydrofolate => 7,8-Dihydrofolate + dTMP  (cytosol)
   Genes: 999409.3.1844_20.peg

56. DTMP Kinase (DTMPK), EC 2.7.4.12, 2.7.4.13, 2.7.4.9
   ATP + dTMP => ADP + dTDP  (cytosol)

57. UMP Kinase (UMPK), EC 2.7.4.14, 2.7.4.22, 2.7.4.4
   ATP + UMP <=> ADP + UDP  (cytosol)
   Genes: (WP_002587386.1 or HMPREF1086_RS07515) or (HMPREF1086_RS04865 or WP_002584582.1 or HMPREF1086_RS25380 or WP_038259803.1)

58. CTP Synthase (NH3) (CTPS1), EC 6.3.4.2
   ATP + Ammonium + UTP => ADP + CTP + 2 H+ + phosphate  (cytosol)
   Genes: HMPREF1086_RS09645 or (WP_002588317.1 or HMPREF1086_RS22675)

59. dCTP deaminase (DCTPD2), EC 3.5.4.13
   CTP + H2O + H+ => Ammonium + UTP  (cytosol)
   Genes: HMPREF1086_RS21035 or WP_002588110.1

60. UTPcytidine 5-phosphotransferase (CYTDK4), EC 2.7.1.48
   Cytidine + UTP => CMP + H+ + UDP  (cytosol)
   Genes: HMPREF1086_RS16400 or HMPREF1086_RS01590

61. ribonucleoside-triphosphate reductase (UTP) (RNTR4), EC 1.17.4.2
   Reduced thioredoxin + UTP => dUTP + H2O + Oxidized thioredoxin  (cytosol)
   Genes: (HMPREF1086_RS08420 or HMPREF1086_RS09550 or HMPREF1086_RS08970) or (WP_002585204.1 or WP_002587002.1)

62. Uridine triphosphate:AMP phosphotransferase (UTPATPT), EC 2.7.4.10
   AMP + UTP <=> ADP + UDP  (cytosol)
   Genes: 999409.3.1632_17.peg

63. ribonucleoside-triphosphate reductase (CTP) (RNTR3), EC 1.17.4.2
   CTP + Reduced thioredoxin => dCTP + H2O + Oxidized thioredoxin  (cytosol)
   Genes: (HMPREF1086_RS08420 or HMPREF1086_RS09550 or HMPREF1086_RS08970) or (WP_002587002.1 or WP_002585204.1)

64. dCTP deaminase (DCTPD), EC 3.5.4.13
   dCTP + H2O + H+ => dUTP + Ammonium  (cytosol)
   Genes: WP_002588110.1 or HMPREF1086_RS21035